# Biosynthesis of secondary metabolites - Natranaerofaba carboxydovora (part 1 of 2)
KEGG pathway ncd01110
Organism: Natranaerofaba carboxydovora (Prokaryotes > Bacteria > Clostridia > Natranaerofaba)
Projected from a reference pathway through KEGG orthologs, so not all of it need apply to this organism.
Class: Pathway map

Valine/isoleucine biosynthesis, pyruvate => valine / 2-oxobutanoate => isoleucine (module M00019, complete in this genome)
Step 1: Pyruvate <=> (S)-2-Acetolactate. (S)-2-Acetolactate + CO2 <=> 2 Pyruvate (R00226, EC 2.2.1.6). Catalysed by acetolactate synthase I/II/III large subunit: ilvB (ACONDI_02820); acetolactate synthase I/III small subunit: ilvH (ACONDI_02821).
Step 2: (S)-2-Acetolactate <=> 3-Hydroxy-3-methyl-2-oxobutanoic acid (R05071, EC 1.1.1.86). Catalysed by ketol-acid reductoisomerase: ilvC (ACONDI_02822).
Step 3: 3-Hydroxy-3-methyl-2-oxobutanoic acid <=> (R)-2,3-Dihydroxy-3-methylbutanoate. (R)-2,3-Dihydroxy-3-methylbutanoate + NADP+ <=> 3-Hydroxy-3-methyl-2-oxobutanoic acid + NADPH + H+ (R04440, EC 1.1.1.86). Catalysed by ketol-acid reductoisomerase: ilvC.
  Alternative to steps 2-3: (S)-2-Acetolactate => (R)-2,3-Dihydroxy-3-methylbutanoate. (R)-2,3-Dihydroxy-3-methylbutanoate + NADP+ <=> (S)-2-Acetolactate + NADPH + H+ (R04439, EC 1.1.1.86). Catalysed by ketol-acid reductoisomerase: ilvC.
Step 4: (R)-2,3-Dihydroxy-3-methylbutanoate <=> 3-Methyl-2-oxobutanoic acid. (R)-2,3-Dihydroxy-3-methylbutanoate <=> 3-Methyl-2-oxobutanoic acid + H2O (R04441, EC 4.2.1.9). Catalysed by dihydroxy-acid dehydratase: ilvD (ACONDI_02195).
Step 5: 3-Methyl-2-oxobutanoic acid <=> L-Valine. L-Valine + 2-Oxoglutarate <=> 3-Methyl-2-oxobutanoic acid + L-Glutamate (R01214, EC 2.6.1.42). Catalysed by branched-chain amino acid aminotransferase: ilvE (ACONDI_02819).
Step 6: New starting compound: 2-Oxobutanoate <=> (S)-2-Aceto-2-hydroxybutanoate. Pyruvate + 2-Oxobutanoate <=> (S)-2-Aceto-2-hydroxybutanoate + CO2 (R08648, EC 2.2.1.6). Catalysed by acetolactate synthase I/II/III large subunit: ilvB; acetolactate synthase I/III small subunit: ilvH.
Step 7: (S)-2-Aceto-2-hydroxybutanoate <=> (R)-3-Hydroxy-3-methyl-2-oxopentanoate (R05069, EC 1.1.1.86). Catalysed by ketol-acid reductoisomerase: ilvC.
Step 8: (R)-3-Hydroxy-3-methyl-2-oxopentanoate <=> (R)-2,3-Dihydroxy-3-methylpentanoate. (R)-2,3-Dihydroxy-3-methylpentanoate + NADP+ <=> (R)-3-Hydroxy-3-methyl-2-oxopentanoate + NADPH + H+ (R05068, EC 1.1.1.86). Catalysed by ketol-acid reductoisomerase: ilvC.
Step 9: (R)-2,3-Dihydroxy-3-methylpentanoate <=> (S)-3-Methyl-2-oxopentanoic acid. (R)-2,3-Dihydroxy-3-methylpentanoate <=> (S)-3-Methyl-2-oxopentanoic acid + H2O (R05070, EC 4.2.1.9). Catalysed by dihydroxy-acid dehydratase: ilvD.
Step 10: (S)-3-Methyl-2-oxopentanoic acid <=> L-Isoleucine. L-Isoleucine + 2-Oxoglutarate <=> (S)-3-Methyl-2-oxopentanoic acid + L-Glutamate (R02199, EC 2.6.1.42). Catalysed by branched-chain amino acid aminotransferase: ilvE.

C5 isoprenoid biosynthesis, non-mevalonate pathway (module M00096, complete in this genome)
Step 1: D-Glyceraldehyde 3-phosphate + Pyruvate <=> 1-Deoxy-D-xylulose 5-phosphate. Pyruvate + D-Glyceraldehyde 3-phosphate <=> 1-Deoxy-D-xylulose 5-phosphate + CO2 (R05636, EC 2.2.1.7). Catalysed by 1-deoxy-D-xylulose-5-phosphate synthase: dxs_1 (ACONDI_01515).
Step 2: 1-Deoxy-D-xylulose 5-phosphate <=> 2-C-Methyl-D-erythritol 4-phosphate. 2-C-Methyl-D-erythritol 4-phosphate + NADP+ <=> 1-Deoxy-D-xylulose 5-phosphate + NADPH + H+ (R05688, EC 1.1.1.267). Catalysed by 1-deoxy-D-xylulose-5-phosphate reductoisomerase: dxr (ACONDI_00955).
Step 3: 2-C-Methyl-D-erythritol 4-phosphate <=> 4-(Cytidine 5'-diphospho)-2-C-methyl-D-erythritol. 2-C-Methyl-D-erythritol 4-phosphate + CTP <=> 4-(Cytidine 5'-diphospho)-2-C-methyl-D-erythritol + Diphosphate (R05633, EC 2.7.7.60). Catalysed by 2-C-methyl-D-erythritol 4-phosphate cytidylyltransferase: ispD (ACONDI_02992).
Step 4: 4-(Cytidine 5'-diphospho)-2-C-methyl-D-erythritol <=> 2-Phospho-4-(cytidine 5'-diphospho)-2-C-methyl-D-erythritol. 4-(Cytidine 5'-diphospho)-2-C-methyl-D-erythritol + ATP <=> 2-Phospho-4-(cytidine 5'-diphospho)-2-C-methyl-D-erythritol + ADP (R05634, EC 2.7.1.148). Catalysed by 4-diphosphocytidyl-2-C-methyl-D-erythritol kinase: ispE (ACONDI_02883).
Step 5: 2-Phospho-4-(cytidine 5'-diphospho)-2-C-methyl-D-erythritol <=> 2-C-Methyl-D-erythritol 2,4-cyclodiphosphate. 2-Phospho-4-(cytidine 5'-diphospho)-2-C-methyl-D-erythritol <=> 2-C-Methyl-D-erythritol 2,4-cyclodiphosphate + CMP (R05637, EC 4.6.1.12). Catalysed by 2-C-methyl-D-erythritol 2,4-cyclodiphosphate synthase: ispF (ACONDI_02993).
Step 6: 2-C-Methyl-D-erythritol 2,4-cyclodiphosphate <=> 1-Hydroxy-2-methyl-2-butenyl 4-diphosphate. 2-C-Methyl-D-erythritol 2,4-cyclodiphosphate + 2 Reduced ferredoxin <=> 1-Hydroxy-2-methyl-2-butenyl 4-diphosphate + H2O + 2 Oxidized ferredoxin (R08689, EC 1.17.7.1). Catalysed by (E)-4-hydroxy-3-methylbut-2-enyl-diphosphate synthase: ispG (ACONDI_00957). Alternatively: 1-Hydroxy-2-methyl-2-butenyl 4-diphosphate + H2O + Oxidized flavodoxin <=> 2-C-Methyl-D-erythritol 2,4-cyclodiphosphate + Reduced flavodoxin (R10859, EC 1.17.7.3). Catalysed by (E)-4-hydroxy-3-methylbut-2-enyl-diphosphate synthase: ispG.
Step 7: 1-Hydroxy-2-methyl-2-butenyl 4-diphosphate <=> Isopentenyl diphosphate. 1-Hydroxy-2-methyl-2-butenyl 4-diphosphate + 2 Reduced ferredoxin + 2 H+ <=> Isopentenyl diphosphate + 2 Oxidized ferredoxin + H2O (R05884, EC 1.17.7.4). Catalysed by 4-hydroxy-3-methylbut-2-en-1-yl diphosphate reductase: ypfD (ACONDI_01462).
Step 8: Isopentenyl diphosphate <=> Dimethylallyl diphosphate (R01123, EC 5.3.3.2). Catalysed by isopentenyl-diphosphate Delta-isomerase: fni (ACONDI_01461).

Lysine biosynthesis, DAP aminotransferase pathway, aspartate => lysine (module M00527, complete in this genome)
Step 1: L-Aspartate <=> 4-Phospho-L-aspartate. ATP + L-Aspartate <=> ADP + 4-Phospho-L-aspartate (R00480, EC 2.7.2.4). Catalysed by aspartate kinase: lysC_1 (ACONDI_00739), lysC_2 (ACONDI_00979), ACONDI_02487.
Step 2: 4-Phospho-L-aspartate <=> L-Aspartate 4-semialdehyde. L-Aspartate 4-semialdehyde + Orthophosphate + NADP+ <=> 4-Phospho-L-aspartate + NADPH + H+ (R02291, EC 1.2.1.11). Catalysed by aspartate-semialdehyde dehydrogenase: asd2 (ACONDI_00773).
Step 3: L-Aspartate 4-semialdehyde <=> (2S,4S)-4-Hydroxy-2,3,4,5-tetrahydrodipicolinate. L-Aspartate 4-semialdehyde + Pyruvate <=> (2S,4S)-4-Hydroxy-2,3,4,5-tetrahydrodipicolinate + H2O (R10147, EC 4.3.3.7). Catalysed by 4-hydroxy-tetrahydrodipicolinate synthase: dapA (ACONDI_00740).
Step 4: (2S,4S)-4-Hydroxy-2,3,4,5-tetrahydrodipicolinate <=> 2,3,4,5-Tetrahydrodipicolinate. 2,3,4,5-Tetrahydrodipicolinate + NAD+ + H2O <=> (2S,4S)-4-Hydroxy-2,3,4,5-tetrahydrodipicolinate + NADH + H+ (R04198, EC 1.17.1.8). Catalysed by 4-hydroxy-tetrahydrodipicolinate reductase: dapB (ACONDI_00993). Alternatively: 2,3,4,5-Tetrahydrodipicolinate + NADP+ + H2O <=> (2S,4S)-4-Hydroxy-2,3,4,5-tetrahydrodipicolinate + NADPH + H+ (R04199, EC 1.17.1.8). Catalysed by 4-hydroxy-tetrahydrodipicolinate reductase: dapB.
Step 5: 2,3,4,5-Tetrahydrodipicolinate <=> LL-2,6-Diaminoheptanedioate. LL-2,6-Diaminoheptanedioate + 2-Oxoglutarate <=> 2,3,4,5-Tetrahydrodipicolinate + L-Glutamate + H2O (R07613, EC 2.6.1.83). Catalysed by LL-diaminopimelate aminotransferase: dapL (ACONDI_00772).
Step 6: LL-2,6-Diaminoheptanedioate <=> meso-2,6-Diaminoheptanedioate (R02735, EC 5.1.1.7). Catalysed by diaminopimelate epimerase: dapF (ACONDI_00771).
Step 7: meso-2,6-Diaminoheptanedioate <=> L-Lysine. meso-2,6-Diaminoheptanedioate <=> L-Lysine + CO2 (R00451, EC 4.1.1.20). Catalysed by diaminopimelate decarboxylase: lysA (ACONDI_00770).

Tryptophan biosynthesis, chorismate => tryptophan (module M00023, complete in this genome)
Step 1: Chorismate <=> Anthranilate. Chorismate + Ammonia <=> Anthranilate + Pyruvate + H2O (R00985, EC 4.1.3.27). Catalysed by anthranilate synthase component I: trpE (ACONDI_00127); anthranilate synthase component II: pabA_1 (ACONDI_00128). Alternatively: Chorismate + L-Glutamine <=> Anthranilate + Pyruvate + L-Glutamate (R00986, EC 4.1.3.27). Catalysed by anthranilate synthase component I: trpE; anthranilate synthase component II: pabA_1.
Step 2: Anthranilate <=> N-(5-Phospho-D-ribosyl)anthranilate. N-(5-Phospho-D-ribosyl)anthranilate + Diphosphate <=> Anthranilate + 5-Phospho-alpha-D-ribose 1-diphosphate (R01073, EC 2.4.2.18). Catalysed by anthranilate phosphoribosyltransferase: trpD (ACONDI_00129).
Step 3: N-(5-Phospho-D-ribosyl)anthranilate <=> 1-(2-Carboxyphenylamino)-1-deoxy-D-ribulose 5-phosphate (R03509, EC 5.3.1.24). Catalysed by phosphoribosylanthranilate isomerase: trpF (ACONDI_00131).
Step 4: 1-(2-Carboxyphenylamino)-1-deoxy-D-ribulose 5-phosphate <=> Indoleglycerol phosphate. 1-(2-Carboxyphenylamino)-1-deoxy-D-ribulose 5-phosphate <=> Indoleglycerol phosphate + CO2 + H2O (R03508, EC 4.1.1.48). Catalysed by indole-3-glycerol phosphate synthase: trpC (ACONDI_00130).
Step 5: Indoleglycerol phosphate <=> L-Tryptophan. L-Serine + Indoleglycerol phosphate <=> L-Tryptophan + D-Glyceraldehyde 3-phosphate + H2O (R02722, EC 4.2.1.20). Catalysed by tryptophan synthase alpha chain: trpA (ACONDI_00133); tryptophan synthase beta chain: trpB_1 (ACONDI_00132); tryptophan synthase beta chain: trpB_2 (ACONDI_01365).

Threonine biosynthesis, aspartate => homoserine => threonine (module M00018, complete in this genome)
Step 1: L-Aspartate <=> 4-Phospho-L-aspartate. Reaction R00480 (lysC_1, lysC_2, ACONDI_02487), as in step 1 of module M00527.
Step 2: 4-Phospho-L-aspartate <=> L-Aspartate 4-semialdehyde. Reaction R02291 (asd2), as in step 2 of module M00527.
Step 3: L-Aspartate 4-semialdehyde <=> L-Homoserine. L-Homoserine + NAD+ <=> L-Aspartate 4-semialdehyde + NADH + H+ (R01773, EC 1.1.1.3). Catalysed by homoserine dehydrogenase: hom (ACONDI_02490). Alternatively: L-Homoserine + NADP+ <=> L-Aspartate 4-semialdehyde + NADPH + H+ (R01775, EC 1.1.1.3). Catalysed by homoserine dehydrogenase: hom.
Step 4: L-Homoserine <=> O-Phospho-L-homoserine. ATP + L-Homoserine <=> ADP + O-Phospho-L-homoserine (R01771, EC 2.7.1.39). Catalysed by homoserine kinase: thrB (ACONDI_02488).
Step 5: O-Phospho-L-homoserine <=> L-Threonine. O-Phospho-L-homoserine + H2O <=> L-Threonine + Orthophosphate (R01466, EC 4.2.3.1). Catalysed by threonine synthase: thrC (ACONDI_02489).

Pantothenate biosynthesis, valine/L-aspartate => pantothenate (module M00119, complete in this genome)
Step 1: L-Valine <=> 3-Methyl-2-oxobutanoic acid. Reaction R01214 (ilvE), as in step 5 of module M00019.
Step 2: 3-Methyl-2-oxobutanoic acid <=> 2-Dehydropantoate. 5,10-Methylenetetrahydrofolate + 3-Methyl-2-oxobutanoic acid + H2O <=> Tetrahydrofolate + 2-Dehydropantoate (R01226, EC 2.1.2.11). Catalysed by 3-methyl-2-oxobutanoate hydroxymethyltransferase: panB (ACONDI_02434).
Step 3: 2-Dehydropantoate <=> (R)-Pantoate. (R)-Pantoate + NADP+ <=> 2-Dehydropantoate + NADPH + H+ (R02472, EC 1.1.1.169). Catalysed by 2-dehydropantoate 2-reductase: ACONDI_01815.
Step 4: New starting compound: L-Aspartate <=> beta-Alanine. L-Aspartate <=> beta-Alanine + CO2 (R00489, EC 4.1.1.11). Catalysed by aspartate 1-decarboxylase: panD (ACONDI_02929).
Step 5: (R)-Pantoate + beta-Alanine <=> Pantothenate. ATP + (R)-Pantoate + beta-Alanine <=> AMP + Diphosphate + Pantothenate (R02473, EC 6.3.2.1). Catalysed by pantoate--beta-alanine ligase: panC (ACONDI_02433).

Leucine biosynthesis, 2-oxoisovalerate => 2-oxoisocaproate (module M00432, complete in this genome)
Step 1: 3-Methyl-2-oxobutanoic acid + Acetyl-CoA <=> alpha-Isopropylmalate. alpha-Isopropylmalate + CoA <=> Acetyl-CoA + 3-Methyl-2-oxobutanoic acid + H2O (R01213, EC 2.3.3.13). Catalysed by 2-isopropylmalate synthase: cimA (ACONDI_01402), leuA (ACONDI_02823).
Step 2: alpha-Isopropylmalate <=> (2R,3S)-3-Isopropylmalate. alpha-Isopropylmalate <=> 2-Isopropylmaleate + H2O (R03968, EC 4.2.1.33). Catalysed by 3-isopropylmalate/(R)-2-methylmalate dehydratase large subunit: hacA (ACONDI_00989), dmdA (ACONDI_02824); 3-isopropylmalate/(R)-2-methylmalate dehydratase small subunit: dmdB_1 (ACONDI_00990), dmdB_2 (ACONDI_02825). Then: (2R,3S)-3-Isopropylmalate <=> 2-Isopropylmaleate + H2O (R04001, EC 4.2.1.33). Catalysed by 3-isopropylmalate/(R)-2-methylmalate dehydratase large subunit: hacA, dmdA; 3-isopropylmalate/(R)-2-methylmalate dehydratase small subunit: dmdB_1, dmdB_2.
Step 3: (2R,3S)-3-Isopropylmalate => 4-Methyl-2-oxopentanoate. (2R,3S)-3-Isopropylmalate + NAD+ <=> (2S)-2-Isopropyl-3-oxosuccinate + NADH + H+ (R04426, EC 1.1.1.85). Catalysed by 3-isopropylmalate dehydrogenase: leuB (ACONDI_02826). Then: 4-Methyl-2-oxopentanoate + CO2 <=> (2S)-2-Isopropyl-3-oxosuccinate (R01652). Non-enzymatic.

C10-C20 isoprenoid biosynthesis, bacteria (module M00364, complete in this genome)
Step 1: Dimethylallyl diphosphate + Isopentenyl diphosphate <=> Geranyl diphosphate. Dimethylallyl diphosphate + Isopentenyl diphosphate <=> Diphosphate + Geranyl diphosphate (R01658, EC 2.5.1.1). Catalysed by geranylgeranyl diphosphate synthase, type II: ACONDI_01517.
Step 2: Geranyl diphosphate + Isopentenyl diphosphate <=> trans,trans-Farnesyl diphosphate. Geranyl diphosphate + Isopentenyl diphosphate <=> Diphosphate + trans,trans-Farnesyl diphosphate (R02003, EC 2.5.1.10). Catalysed by geranylgeranyl diphosphate synthase, type II: ACONDI_01517.
Step 3: trans,trans-Farnesyl diphosphate + Isopentenyl diphosphate <=> Geranylgeranyl diphosphate. trans,trans-Farnesyl diphosphate + Isopentenyl diphosphate <=> Diphosphate + Geranylgeranyl diphosphate (R02061, EC 2.5.1.29). Catalysed by geranylgeranyl diphosphate synthase, type II: ACONDI_01517.

Heme biosynthesis, archaea, siroheme => heme (module M00847, complete in this genome)
Step 1: Siroheme <=> 12,18-Didecarboxysiroheme. Siroheme <=> 12,18-Didecarboxysiroheme + 2 CO2 (R12000, EC 4.1.1.111). Catalysed by siroheme decarboxylase: ACONDI_00762, ACONDI_00763.
Step 2: 12,18-Didecarboxysiroheme <=> Fe-coproporphyrin III (R12001). Catalysed by Fe-coproporphyrin III synthase: mftC_4 (ACONDI_00759).
Step 3: Fe-coproporphyrin III <=> Heme. Fe-coproporphyrin III + 2 S-Adenosyl-L-methionine <=> Heme + 2 CO2 + 2 5'-Deoxyadenosine + 2 L-Methionine (R12002, EC 1.3.98.6). Catalysed by AdoMet-dependent heme synthase: mftC_5 (ACONDI_00761).

Cysteine biosynthesis, serine => cysteine (module M00021, complete in this genome)
Step 1: L-Serine <=> O-Acetyl-L-serine. L-Serine + Acetyl-CoA <=> O-Acetyl-L-serine + CoA (R00586, EC 2.3.1.30). Catalysed by serine O-acetyltransferase: cysE (ACONDI_01221).
Step 2: O-Acetyl-L-serine + Hydrogen sulfide <=> L-Cysteine. O-Acetyl-L-serine + Hydrogen sulfide <=> L-Cysteine + Acetate (R00897, EC 2.5.1.47). Catalysed by cysteine synthase: cysK_1 (ACONDI_00215), cysK_2 (ACONDI_01546).

Riboflavin biosynthesis, plants and bacteria, GTP => riboflavin/FMN/FAD (module M00125, partly present)
Step 1: GTP <=> 2,5-Diamino-6-(5-phospho-D-ribosylamino)pyrimidin-4(3H)-one. GTP + 4 H2O <=> Formate + 2,5-Diamino-6-(5-phospho-D-ribosylamino)pyrimidin-4(3H)-one + 2 Orthophosphate (R00425, EC 3.5.4.25). Catalysed by 3,4-dihydroxy 2-butanone 4-phosphate synthase / GTP cyclohydrolase II: ribBA (ACONDI_02944).
Step 2: 2,5-Diamino-6-(5-phospho-D-ribosylamino)pyrimidin-4(3H)-one <=> 5-Amino-6-(5'-phosphoribosylamino)uracil. 2,5-Diamino-6-(5-phospho-D-ribosylamino)pyrimidin-4(3H)-one + H2O <=> 5-Amino-6-(5'-phosphoribosylamino)uracil + Ammonia (R03459, EC 3.5.4.26). Catalysed by diaminohydroxyphosphoribosylaminopyrimidine deaminase / 5-amino-6-(5-phosphoribosylamino)uracil reductase: ribD (ACONDI_02942).
Step 3: 5-Amino-6-(5'-phosphoribosylamino)uracil <=> 5-Amino-6-(5'-phospho-D-ribitylamino)uracil. 5-Amino-6-(5'-phospho-D-ribitylamino)uracil + NADP+ <=> 5-Amino-6-(5'-phosphoribosylamino)uracil + NADPH + H+ (R03458, EC 1.1.1.193). Catalysed by diaminohydroxyphosphoribosylaminopyrimidine deaminase / 5-amino-6-(5-phosphoribosylamino)uracil reductase: ribD.
Step 4: 5-Amino-6-(5'-phospho-D-ribitylamino)uracil <=> 5-Amino-6-(1-D-ribitylamino)uracil. Reaction R07280. No gene is listed for this step.
Step 5: New starting compound: D-Ribulose 5-phosphate <=> L-3,4-Dihydroxybutan-2-one 4-phosphate. D-Ribulose 5-phosphate <=> L-3,4-Dihydroxybutan-2-one 4-phosphate + Formate (R07281, EC 4.1.99.12). Catalysed by 3,4-dihydroxy 2-butanone 4-phosphate synthase / GTP cyclohydrolase II: ribBA.
Step 6: 5-Amino-6-(1-D-ribitylamino)uracil + L-3,4-Dihydroxybutan-2-one 4-phosphate <=> 6,7-Dimethyl-8-(D-ribityl)lumazine. 5-Amino-6-(1-D-ribitylamino)uracil + L-3,4-Dihydroxybutan-2-one 4-phosphate <=> 6,7-Dimethyl-8-(D-ribityl)lumazine + 2 H2O + Orthophosphate (R04457, EC 2.5.1.78). Catalysed by 6,7-dimethyl-8-ribityllumazine synthase: ribH (ACONDI_02945).
Step 7: 6,7-Dimethyl-8-(D-ribityl)lumazine <=> Riboflavin. 2 6,7-Dimethyl-8-(D-ribityl)lumazine <=> Riboflavin + 5-Amino-6-(1-D-ribitylamino)uracil (R00066, EC 2.5.1.9). Catalysed by riboflavin synthase: ribE (ACONDI_02943).
Step 8: Riboflavin <=> FMN. ATP + Riboflavin <=> ADP + FMN (R00549, EC 2.7.1.26). Catalysed by riboflavin kinase / FMN adenylyltransferase: ribF (ACONDI_00968).
Step 9: FMN <=> FAD. ATP + FMN <=> Diphosphate + FAD (R00161, EC 2.7.7.2). Catalysed by riboflavin kinase / FMN adenylyltransferase: ribF.

Histidine biosynthesis, PRPP => histidine (module M00026, partly present)
Step 1: 5-Phospho-alpha-D-ribose 1-diphosphate <=> 1-(5-Phospho-D-ribosyl)-ATP. 1-(5-Phospho-D-ribosyl)-ATP + Diphosphate <=> ATP + 5-Phospho-alpha-D-ribose 1-diphosphate (R01071, EC 2.4.2.17). Catalysed by ATP phosphoribosyltransferase: hisG (ACONDI_00782); ATP phosphoribosyltransferase regulatory subunit: hisZ (ACONDI_00781).
Step 2: 1-(5-Phospho-D-ribosyl)-ATP <=> Phosphoribosyl-AMP. 1-(5-Phospho-D-ribosyl)-ATP + H2O <=> Phosphoribosyl-AMP + Diphosphate (R04035, EC 3.6.1.31). Catalysed by phosphoribosyl-AMP cyclohydrolase / phosphoribosyl-ATP pyrophosphohydrolase: hisI (ACONDI_00786).
Step 3: Phosphoribosyl-AMP <=> 5-(5-Phospho-D-ribosylaminoformimino)-1-(5-phosphoribosyl)-imidazole-4-carboxamide. Phosphoribosyl-AMP + H2O <=> 5-(5-Phospho-D-ribosylaminoformimino)-1-(5-phosphoribosyl)-imidazole-4-carboxamide (R04037, EC 3.5.4.19). Catalysed by phosphoribosyl-AMP cyclohydrolase / phosphoribosyl-ATP pyrophosphohydrolase: hisI.
Step 4: 5-(5-Phospho-D-ribosylaminoformimino)-1-(5-phosphoribosyl)-imidazole-4-carboxamide <=> N-(5'-Phospho-D-1'-ribulosylformimino)-5-amino-1-(5''-phospho-D-ribosyl)-4-imidazolecarboxamide (R04640, EC 5.3.1.16). Catalysed by phosphoribosylformimino-5-aminoimidazole carboxamide ribotide isomerase: hisA (ACONDI_00784).
Step 5: N-(5'-Phospho-D-1'-ribulosylformimino)-5-amino-1-(5''-phospho-D-ribosyl)-4-imidazolecarboxamide <=> D-erythro-1-(Imidazol-4-yl)glycerol 3-phosphate. N-(5'-Phospho-D-1'-ribulosylformimino)-5-amino-1-(5''-phospho-D-ribosyl)-4-imidazolecarboxamide + L-Glutamine <=> D-erythro-1-(Imidazol-4-yl)glycerol 3-phosphate + 1-(5'-Phosphoribosyl)-5-amino-4-imidazolecarboxamide + L-Glutamate (R04558, EC 4.3.2.10). Catalysed by imidazole glycerol-phosphate synthase subunit HisF: hisF_1 (ACONDI_00785), hisF_2 (ACONDI_02529); imidazole glycerol-phosphate synthase subunit HisH: hisH (ACONDI_02528).
Step 6: D-erythro-1-(Imidazol-4-yl)glycerol 3-phosphate <=> 3-(Imidazol-4-yl)-2-oxopropyl phosphate. D-erythro-1-(Imidazol-4-yl)glycerol 3-phosphate <=> 3-(Imidazol-4-yl)-2-oxopropyl phosphate + H2O (R03457, EC 4.2.1.19). Catalysed by imidazoleglycerol-phosphate dehydratase: hisB (ACONDI_00783).
Step 7: 3-(Imidazol-4-yl)-2-oxopropyl phosphate <=> L-Histidinol phosphate. L-Histidinol phosphate + 2-Oxoglutarate <=> 3-(Imidazol-4-yl)-2-oxopropyl phosphate + L-Glutamate (R03243, EC 2.6.1.9). Catalysed by histidinol-phosphate aminotransferase: hisC_1 (ACONDI_00774), hisC_2 (ACONDI_02444).
Step 8: L-Histidinol phosphate <=> L-Histidinol. L-Histidinol phosphate + H2O <=> L-Histidinol + Orthophosphate (R03013, EC 3.1.3.15). Catalysed by histidinol-phosphatase (PHP family): hisK_1 (ACONDI_00787), hisK_2 (ACONDI_02194).
Step 9: L-Histidinol <=> L-Histidinal. Reaction R03012. No gene is listed for this step.
Step 10: L-Histidinal <=> L-Histidine. Reaction R01163. No gene is listed for this step.

Heme biosynthesis, plants and bacteria, glutamate => heme (module M00121, partly present)
Step 1: L-Glutamate <=> L-Glutamyl-tRNA(Glu). Reaction R05578. No gene is listed for this step.
Step 2: L-Glutamyl-tRNA(Glu) <=> (S)-4-Amino-5-oxopentanoate. L-Glutamyl-tRNA(Glu) + NADPH + H+ <=> (S)-4-Amino-5-oxopentanoate + tRNA(Glu) + NADP+ (R04109, EC 1.2.1.70). Catalysed by glutamyl-tRNA reductase: hemA (ACONDI_00755).
Step 3: (S)-4-Amino-5-oxopentanoate <=> 5-Aminolevulinate. 5-Aminolevulinate <=> (S)-4-Amino-5-oxopentanoate (R02272, EC 5.4.3.8). Catalysed by glutamate-1-semialdehyde 2,1-aminomutase: hemL (ACONDI_00764).
Step 4: 5-Aminolevulinate <=> Porphobilinogen. 2 5-Aminolevulinate <=> Porphobilinogen + 2 H2O (R00036, EC 4.2.1.24). Catalysed by porphobilinogen synthase: hemB_1 (ACONDI_00760), hemB_2 (ACONDI_01872).
Step 5: Porphobilinogen <=> Hydroxymethylbilane. 4 Porphobilinogen + H2O <=> Hydroxymethylbilane + 4 Ammonia (R00084, EC 2.5.1.61). Catalysed by hydroxymethylbilane synthase: hemC (ACONDI_00757).
Step 6: Hydroxymethylbilane <=> Uroporphyrinogen III. Hydroxymethylbilane <=> Uroporphyrinogen III + H2O (R03165, EC 4.2.1.75). Catalysed by uroporphyrinogen III methyltransferase / synthase: nasF (ACONDI_00758).
Step 7: Uroporphyrinogen III <=> Coproporphyrinogen III. Uroporphyrinogen III <=> Coproporphyrinogen III + 4 CO2 (R03197, EC 4.1.1.37). Catalysed by uroporphyrinogen decarboxylase: ACONDI_00311.
Step 8: Coproporphyrinogen III <=> Protoporphyrinogen IX. Reaction R03220 or R06895. No gene is listed for this step.
Step 9: Protoporphyrinogen IX <=> Protoporphyrin. Protoporphyrinogen IX + 3 Quinone <=> Protoporphyrin + 3 Hydroquinone (R09489, EC 1.3.5.3). Catalysed by menaquinone-dependent protoporphyrinogen oxidase: ACONDI_02040.
Step 10: Protoporphyrin <=> Heme. Reaction R00310. No gene is listed for this step.

Siroheme biosynthesis, glutamyl-tRNA => siroheme (module M00846, partly present)
Step 1: L-Glutamyl-tRNA(Glu) <=> (S)-4-Amino-5-oxopentanoate. Reaction R04109 (hemA), as in step 2 of module M00121.
Step 2: (S)-4-Amino-5-oxopentanoate <=> 5-Aminolevulinate. Reaction R02272 (hemL), as in step 3 of module M00121.
Step 3: 5-Aminolevulinate <=> Porphobilinogen. Reaction R00036 (hemB_1, hemB_2), as in step 4 of module M00121.
Step 4: Porphobilinogen <=> Hydroxymethylbilane. Reaction R00084 (hemC), as in step 5 of module M00121.
Step 5: Hydroxymethylbilane <=> Uroporphyrinogen III. Reaction R03165 (nasF), as in step 6 of module M00121.
Step 6: Uroporphyrinogen III <=> Precorrin 2. 2 S-Adenosyl-L-methionine + Uroporphyrinogen III <=> 2 S-Adenosyl-L-homocysteine + Precorrin 2 (R03194, EC 2.1.1.107). Catalysed by uroporphyrinogen III methyltransferase / synthase: nasF.
Step 7: Precorrin 2 <=> Sirohydrochlorin. Precorrin 2 + NAD+ <=> Sirohydrochlorin + NADH + H+ (R03947, EC 1.3.1.76). Catalysed by precorrin-2 dehydrogenase: sirC (ACONDI_00756).
Step 8: Sirohydrochlorin <=> Siroheme. Reaction R02864. No gene is listed for this step.

Shikimate pathway, phosphoenolpyruvate + erythrose-4P => chorismate (module M00022, partly present)
Step 1: Phosphoenolpyruvate + D-Erythrose 4-phosphate <=> 2-Dehydro-3-deoxy-D-arabino-heptonate 7-phosphate. Phosphoenolpyruvate + D-Erythrose 4-phosphate + H2O <=> 2-Dehydro-3-deoxy-D-arabino-heptonate 7-phosphate + Orthophosphate (R01826, EC 2.5.1.54). Catalysed by 3-deoxy-7-phosphoheptulonate synthase: aroF_1 (ACONDI_00463), aroF_2 (ACONDI_00775), aroF_3 (ACONDI_01222).
Step 2: 2-Dehydro-3-deoxy-D-arabino-heptonate 7-phosphate <=> 3-Dehydroquinate. 2-Dehydro-3-deoxy-D-arabino-heptonate 7-phosphate <=> 3-Dehydroquinate + Orthophosphate (R03083, EC 4.2.3.4). Catalysed by 3-dehydroquinate synthase: aroB (ACONDI_00791).
Step 3: 3-Dehydroquinate <=> 3-Dehydroshikimate. 3-Dehydroquinate <=> 3-Dehydroshikimate + H2O (R03084, EC 4.2.1.10). Catalysed by 3-dehydroquinate dehydratase II: yqhS (ACONDI_01537).
Step 4: 3-Dehydroshikimate <=> Shikimate. Reaction R02413. No gene is listed for this step.
Step 5: Shikimate <=> Shikimate 3-phosphate. ATP + Shikimate <=> ADP + Shikimate 3-phosphate (R02412, EC 2.7.1.71). Catalysed by shikimate kinase: aroK (ACONDI_01547).
Step 6: Shikimate 3-phosphate <=> 5-O-(1-Carboxyvinyl)-3-phosphoshikimate. Phosphoenolpyruvate + Shikimate 3-phosphate <=> Orthophosphate + 5-O-(1-Carboxyvinyl)-3-phosphoshikimate (R03460, EC 2.5.1.19). Catalysed by 3-phosphoshikimate 1-carboxyvinyltransferase: aroA1 (ACONDI_00777).
Step 7: 5-O-(1-Carboxyvinyl)-3-phosphoshikimate <=> Chorismate. 5-O-(1-Carboxyvinyl)-3-phosphoshikimate <=> Chorismate + Orthophosphate (R01714, EC 4.2.3.5). Catalysed by chorismate synthase: aroC (ACONDI_00790).

Ornithine-ammonia cycle (module M00978, partly present)
Step 1: Ammonia <=> L-Glutamine. ATP + L-Glutamate + Ammonia <=> ADP + Orthophosphate + L-Glutamine (R00253, EC 6.3.1.2). Catalysed by glutamine synthetase: glnA_1 (ACONDI_01391), glnA_2 (ACONDI_02519).
Step 2: L-Glutamine <=> Carbamoyl phosphate. 2 ATP + L-Glutamine + HCO3- + H2O <=> 2 ADP + Orthophosphate + L-Glutamate + Carbamoyl phosphate (R00575, EC 6.3.5.5). Catalysed by carbamoyl-phosphate synthase large subunit: carB_1 (ACONDI_01394), carB_2 (ACONDI_01443), carB_3 (ACONDI_02161); carbamoyl-phosphate synthase small subunit: carA (ACONDI_01393).
Step 3: Carbamoyl phosphate <=> L-Citrulline. Carbamoyl phosphate + L-Ornithine <=> Orthophosphate + L-Citrulline (R01398, EC 2.1.3.3). Catalysed by ornithine carbamoyltransferase: argF (ACONDI_02160).
Step 4: L-Citrulline <=> N-(L-Arginino)succinate. ATP + L-Citrulline + L-Aspartate <=> AMP + Diphosphate + N-(L-Arginino)succinate (R01954, EC 6.3.4.5). Catalysed by argininosuccinate synthase: argG (ACONDI_02159).
Step 5: N-(L-Arginino)succinate <=> L-Arginine. N-(L-Arginino)succinate <=> Fumarate + L-Arginine (R01086, EC 4.3.2.1). Catalysed by argininosuccinate lyase: argH (ACONDI_02158).
Step 6: L-Arginine <=> CO2 + Ammonia. Reaction R13308. No gene is listed for this step.

Phenylalanine biosynthesis, chorismate => phenylpyruvate => phenylalanine (module M00024, partly present)
Step 1: Chorismate <=> Prephenate (R01715, EC 5.4.99.5). Catalysed by chorismate mutase: aroH (ACONDI_01465); chorismate mutase: ACONDI_02491; chorismate mutase / prephenate dehydratase: pheA (ACONDI_02445).
Step 2: Prephenate <=> Phenylpyruvate. Prephenate <=> Phenylpyruvate + H2O + CO2 (R01373, EC 4.2.1.51). Catalysed by chorismate mutase / prephenate dehydratase: pheA.
Step 3: Phenylpyruvate <=> L-Phenylalanine. L-Phenylalanine + 2-Oxoglutarate <=> Phenylpyruvate + L-Glutamate (R00694, EC 2.6.1.1, 2.6.1.9). Catalysed by aspartate aminotransferase: ACONDI_00337; histidinol-phosphate aminotransferase: hisC_1, hisC_2.

Further reactions
  3-Oxo-OPC8-CoA <=> OPC6-CoA. OPC6-CoA + Acetyl-CoA <=> CoA + 3-Oxo-OPC8-CoA (R07891, EC 2.3.1.16). Catalysed by acetyl-CoA acyltransferase: fadA (ACONDI_00830).
  3-Oxo-OPC6-CoA <=> OPC4-CoA. OPC4-CoA + Acetyl-CoA <=> CoA + 3-Oxo-OPC6-CoA (R07895, EC 2.3.1.16). Catalysed by acetyl-CoA acyltransferase: fadA.
  3-Oxo-OPC4-CoA <=> (+)-7-Isojasmonic acid CoA. (+)-7-Isojasmonic acid CoA + Acetyl-CoA <=> CoA + 3-Oxo-OPC4-CoA (R07899, EC 2.3.1.16). Catalysed by acetyl-CoA acyltransferase: fadA.
  Acetyl-CoA <=> Acetoacetyl-CoA. 2 Acetyl-CoA <=> CoA + Acetoacetyl-CoA (R00238, EC 2.3.1.16, 2.3.1.9). Catalysed by acetyl-CoA C-acetyltransferase: thlA_1 (ACONDI_00981), pcaF (ACONDI_01118), ACONDI_01164, ACONDI_01165, mmgA (ACONDI_02213), thlA_3 (ACONDI_02726); acetyl-CoA acyltransferase: fadA.
  (S)-3-Hydroxy-3-methylglutaryl-CoA <=> (R)-Mevalonate. (R)-Mevalonate + CoA + 2 NAD+ <=> (S)-3-Hydroxy-3-methylglutaryl-CoA + 2 NADH + 2 H+ (R02081, EC 1.1.1.88). Catalysed by hydroxymethylglutaryl-CoA reductase: mvaA (ACONDI_02292).
  trans-Anhydromevalonate 5-phosphate <=> Isopentenyl phosphate. trans-Anhydromevalonate 5-phosphate <=> Isopentenyl phosphate + CO2 (R12895, EC 4.1.1.126). Catalysed by flavin prenyltransferase: ecdB (ACONDI_01352).
  2-Phosphoglycolate <=> Glycolate. 2-Phosphoglycolate + H2O <=> Glycolate + Orthophosphate (R01334, EC 3.1.3.18). Catalysed by phosphoglycolate phosphatase: ACONDI_01408, ACONDI_01792, ppaX (ACONDI_01868).
  Glycolate + Oxygen <=> Glyoxylate + Hydrogen peroxide (R00475, EC 1.1.3.15). Catalysed by glycolate dehydrogenase FAD-linked subunit: ACONDI_01687.
  Glyoxylate + L-Glutamate <=> 2-Oxoglutarate + Glycine. Glycine + 2-Oxoglutarate <=> Glyoxylate + L-Glutamate (R00372, EC 2.6.1.-). Catalysed by 2-aminoadipate transaminase: lysN (ACONDI_02518).
  Glycine <=> L-Serine. 5,10-Methylenetetrahydrofolate + Glycine + H2O <=> Tetrahydrofolate + L-Serine (R00945, EC 2.1.2.1). Catalysed by glycine hydroxymethyltransferase: glyA (ACONDI_02729).
  Hydroxypyruvate <=> D-Glycerate. D-Glycerate + NAD+ <=> Hydroxypyruvate + NADH + H+ (R01388, EC 1.1.1.26). Catalysed by glyoxylate reductase: ACONDI_00172.
